Alternate Carbon and Nitrogen source, Amines and Polyamines Metabolism in an organism or community that the file does not name
Subsystem of P1_F2 (Mvgnu/glyclact), a genome-scale metabolic model of an organism or community that the file does not name. It holds 9 reactions and 6 genes.
The model file names no subsystems; reactions are grouped by the subsystem or pathway that their identifiers have in BiGG, VMH, KEGG or MetaCyc, so a group may be only a fragment of its pathway.

1. Betaine-aldehyde dehydrogenase, EC 1.2.1.8
   Betaine aldehyde + H2O + NADP+ → Glycine betaine + 2 H+ + NADPH  (cytosol)
   Genes: HKFHAEKI_03617

2. Glycine betaine demethylase
   Glycine betaine + H2O + O2 → N,N-Dimethylglycine + Formaldehyde + Hydrogen peroxide  (cytosol)

3. Dimethylglycine dehydrogenase
   N,N-Dimethylglycine + H2O + NAD+ ⇌ Formaldehyde + H+ + NADH + Sarcosine  (cytosol)
   Genes: HKFHAEKI_01149

4. CHOLINE-SULFATASE-RXN, EC 3.1.6.6
   Choline sulfate + H2O → Choline + H+ + Sulfate  (cytosol)
   Genes: HKFHAEKI_00133

5. Creatinase
   Creatine cytosol + H2O → Sarcosine + Urea  (cytosol)

6. Carnitine 3 dehydrogenase
   L-Carnitine + NAD+ → 3 dehydrocarnitine + H+ + NADH  (cytosol)

7. 3 oxoacid CoA transferase  Succinyl CoA dehydrocarnitine
   3 dehydrocarnitine + Succinyl-CoA → 3 dehydrocarnitine coenzyme A + Succinate  (cytosol)
   Genes: HKFHAEKI_02215 and HKFHAEKI_02216

8. Glycine betaine CoA C acetyltransferase
   CoA + 3 dehydrocarnitine coenzyme A ⇌ Acetyl-CoA + Glycine betaine coenzyme A  (cytosol)
   Genes: HKFHAEKI_02214

9. Glycine betaine CoA thioesterase
   Glycine betaine coenzyme A + H2O → CoA + Glycine betaine + H+  (cytosol)

Genes: HKFHAEKI_03617, HKFHAEKI_00133, HKFHAEKI_01149, HKFHAEKI_02214, HKFHAEKI_02215, HKFHAEKI_02216